One subsystem of PlantCoreMetabolism v2.0.0 (cropsinsilico/tissue-specific-FBA-models), a genome-scale metabolic model of an organism or community that the file does not name: 5 reactions.

reaction | equation | compartment | EC | gene rule | PMID
MALIC-NADP-RXN:Malate dehydrogenase (oxaloacetate decarboxylating) (NADP+) | L-Malate + NADP => Pyruvate + CARBON-DIOXIDE + NADPH | plastid | 1.1.1.40 | - | -
PYRUVATEORTHOPHOSPHATE-DIKINASE-RXN:Pyruvate,phosphate dikinase | 0.1 aATP + Pi + 0.9 ATP + Pyruvate => AMP + 0.55 PPi + PHOSPHO-ENOL-PYRUVATE + 1.55 H+ + 0.45 bPPI | plastid | 2.7.9.1 | - | -
MALIC-NADP-RXN:Malate dehydrogenase (oxaloacetate decarboxylating) (NADP+) | L-Malate + NADP => CARBON-DIOXIDE + NADPH + Pyruvate | cytoplasm | 1.1.1.40 | - | -
PYRUVATEORTHOPHOSPHATE-DIKINASE-RXN:Pyruvate,phosphate dikinase | 0.35 aATP + 0.3 aPi + 0.7 Pi + 0.65 ATP + Pyruvate => 0.65 PPi + AMP + 1.3 H+ + 0.35 aPPI + PHOSPHO-ENOL-PYRUVATE | cytoplasm | 2.7.9.1 | - | -
PEPCARBOX-RXN:Phosphoenolpyruvate carboxylase | H2CO3 + 0.3 H+ + PHOSPHO-ENOL-PYRUVATE => 0.3 aPi + OXALACETIC_ACID + 0.7 Pi | cytoplasm | 4.1.1.31 | - | -

Subsystem: C4photosyntheticcarbonassimilationcycle